Rhodopseudomonas_palustris_CGA009_SEED_model (yw595/SEED): pyrimidine conversions
Organism: Rhodopseudomonas palustris CGA009
23 reactions and 12 genes.

1. ATP:CMP phosphotransferase (rxn00364), EC 2.7.4.14, 2.7.4.25
   ATP + CMP <=> ADP + CDP  (cytosol)
   Genes: peg.63

2. ATP:nucleoside-diphosphate phosphatransferase (rxn00409), EC 2.7.4.6
   ATP + CDP <=> ADP + CTP  (cytosol)
   Genes: peg.3038

3. UTP:ammonia ligase(ADP-forming) (rxn00410), EC 6.3.4.2
   ATP + NH3 + UTP <=> ADP + Phosphate + CTP + 2 H+  (cytosol)
   Genes: peg.2870

4. CTP aminohydrolase (rxn00407), EC 3.5.4.13
   H2O + CTP + H+ => NH3 + UTP  (cytosol)
   Genes: peg.4742

5. ATP:nucleoside-diphosphate phosphatransferase (rxn00117), EC 2.7.4.6
   ATP + UDP <=> ADP + UTP  (cytosol)
   Genes: peg.3038

6. UTP:ammonia ligase(ADP-forming) (rxn00412), EC 6.3.4.2
   H2O + ATP + L-Glutamine + UTP => ADP + Phosphate + L-Glutamate + CTP + 2 H+  (cytosol)
   Genes: peg.2870

7. ATP:nucleoside-diphosphate phosphatransferase (rxn00515), EC 2.7.4.6
   ATP + IDP <=> ADP + ITP  (cytosol)
   Genes: peg.3038

8. 2'-Deoxycytidine 5'-monophosphate phosphohydrolase (rxn01218), EC 3.1.3.5
   H2O + dCMP => Phosphate + H+ + Deoxycytidine  (cytosol)
   Genes: peg.952

9. Deoxycytidine aminohydrolase (rxn01800), EC 3.5.4.5
   H2O + H+ + Deoxycytidine => NH3 + Deoxyuridine  (cytosol)
   Genes: peg.1096

10. 5,10-Methylenetetrahydrofolate:dUMP C-methyltransferase (rxn01520), EC 2.1.1.45
   5-10-Methylenetetrahydrofolate + dUMP => dTMP + Dihydrofolate  (cytosol)
   Genes: peg.3474

11. ATP:dTMP phosphotransferase (rxn01513), EC 2.7.4.9
   ATP + dTMP <=> ADP + dTDP  (cytosol)
   Genes: peg.2761

12. ATP:nucleoside-diphosphate phosphatransferase (rxn01512), EC 2.7.4.6
   ATP + dTDP <=> ADP + TTP  (cytosol)
   Genes: peg.3038

13. Thymidylate 5'-phosphohydrolase (rxn01145), EC 3.1.3.5
   H2O + dTMP => Phosphate + H+ + Thymidine  (cytosol)
   Genes: peg.952

14. Thymidine:orthophosphate deoxyribosyltransferase (rxn01146), EC 2.4.2.2, 2.4.2.4
   Phosphate + H+ + Thymidine <=> Thymine + deoxyribose-1-phosphate  (cytosol)
   Genes: peg.4126

15. ATP:nucleoside-diphosphate phosphatransferase (rxn01678), EC 2.7.4.6
   ATP + dUDP <=> ADP + dUTP  (cytosol)
   Genes: peg.3038

16. P1,P4-Bis(5'-nucleosyl)-tetraphosphate nucleotidohydrolase (rxn00714), EC 3.6.1.17
   H2O + UppppU => UTP + UMP  (cytosol)
   Genes: peg.3122

17. Uridine 5'-monophosphate phosphohydrolase (rxn00708), EC 3.1.3.5
   H2O + UMP => Phosphate + H+ + Uridine  (cytosol)
   Genes: peg.952

18. TRDR (rxn05289), EC 1.8.1.9
   NADPH + H+ + trdox <=> NADP + trdrd  (cytosol)
   Genes: (peg.3934) or (peg.4054)

19. ATP:CMP phosphotransferase (rxn01219), EC 2.7.4.14, 2.7.4.25
   ATP + dCMP <=> ADP + dCDP  (cytosol)
   Genes: peg.63

20. ATP:nucleoside-diphosphate phosphatransferase (rxn01673), EC 2.7.4.6
   ATP + dCDP <=> ADP + dCTP  (cytosol)
   Genes: peg.3038

21. dCTP aminohydrolase (rxn01672), EC 3.5.4.13
   H2O + H+ + dCTP => NH3 + dUTP  (cytosol)
   Genes: peg.4742

22. Cytidine-5'-monophosphate phosphohydrolase (rxn00363), EC 3.1.3.5
   H2O + CMP => Phosphate + H+ + Cytidine  (cytosol)
   Genes: peg.952

23. Cytidine aminohydrolase (rxn01368), EC 3.5.4.5
   H2O + H+ + Cytidine => NH3 + Uridine  (cytosol)
   Genes: peg.1096